AGORA2 Staphylococcus aureus M0687: Purine catabolism
Organism: Staphylococcus aureus M0687
10 reactions and 9 genes.

1. 5aizc decarboxylase, EC 4.1.1.21
   5-amino-1-(5-phospho-D-ribosyl)imidazole-4-carboxylate + H+ => 5-amino-1-(5-phospho-D-ribosyl)imidazole + CO2  (cytosol)
   Genes: (U37_RS07760 and U37_RS07765) or U37_RS07765 or U37_RS07760

2. adenosine hydrolase, EC 3.2.2.8
   Adenosine + H2O => Adenine + D-ribose  (cytosol)
   Genes: U37_RS17640

3. Purine-Nucleoside Phosphorylase (Deoxyadenosine), EC 2.4.2.1
   2-deoxyadenosine + phosphate <=> 2-Deoxy-D-ribose 1-phosphate + Adenine  (cytosol)
   Genes: U37_RS17115 or U37_RS13710

4. Purine-Nucleoside Phosphorylase (Deoxyguanosine), EC 2.4.2.1, 2.4.2.4
   Deoxyguanosine + phosphate <=> 2-Deoxy-D-ribose 1-phosphate + Guanine  (cytosol)
   Genes: U37_RS13710 or U37_RS17115

5. Purine-Nucleoside Phosphorylase (Deoxyinosine), EC 2.4.2.1, 2.4.2.4
   Deoxyinosine + phosphate <=> 2-Deoxy-D-ribose 1-phosphate + Hypoxanthine  (cytosol)
   Genes: U37_RS17115 or U37_RS13710

6. Purine-Nucleoside Phosphorylase (Inosine), EC 2.4.2.1, 2.4.2.15
   Inosine + phosphate <=> Hypoxanthine + alpha-D-Ribose 1-phosphate  (cytosol)
   Genes: U37_RS13710 or U37_RS17115

7. Purine-Nucleoside Phosphorylase (Guanosine), EC 2.4.2.1, 2.4.2.15
   Guanosine + phosphate <=> Guanine + alpha-D-Ribose 1-phosphate  (cytosol)
   Genes: U37_RS17115 or U37_RS13710

8. 5-Nucleotidase (IMP), EC 3.1.3.5, 3.1.3.99
   H2O + IMP => Inosine + phosphate  (cytosol)
   Genes: U37_RS16650

9. xanthine phosphoribosyltransferase, EC 2.4.2.22, 2.4.2.8
   5-Phospho-alpha-D-ribose 1-diphosphate + Xanthine => Diphosphate + Xanthosine 5-phosphate  (cytosol)
   Genes: 1158692.3.111.peg

10. Xanthine phosphoribosyltransferase, reversible, EC 2.4.2.22, 2.4.2.8
   Diphosphate + Xanthosine 5-phosphate <=> 5-Phospho-alpha-D-ribose 1-diphosphate + Xanthine  (cytosol)
   Genes: U37_RS05180 or U37_RS04680